Path2Models BMID000000141982: Lipopolysaccharide biosynthesis
Organism: Wolinella succinogenes (strain ATCC 29543 / DSM 1740 / LMG 7466 / NCTC 11488 / FDC 602W)
19 reactions and 15 genes.
The model assigns no subsystems; reactions are grouped by the KEGG pathway of their KEGG reaction, so a group may be only a fragment of its pathway. Arrows are two-way because the pipeline did not curate directions.

1. D-glycero-beta-D-manno-heptose-7-phosphate aldose-ketose-isomerase, EC 5.3.1.28
   sedoheptulose 7-phosphate(2-) ⇌ D-glycero-beta-D-manno-heptose 7-phosphate  (intracellular)
   Genes: WS0681
   KEGG R05645

2. ATP:D-glycero-beta-D-manno-heptose 7-phosphate 1-phosphotransferase, EC 2.7.1.167
   H(+) + D-glycero-beta-D-manno-heptose 1,7-bisphosphate + ADP ⇌ D-glycero-beta-D-manno-heptose 7-phosphate + ATP  (intracellular)
   Genes: WS0680
   KEGG R05646

3. D-glycero-beta-D-manno-heptose 1,7-bisphosphate 7-phosphohydrolase, EC 3.1.3.82
   D-glycero-beta-D-manno-heptose 1,7-bisphosphate + H2O ⇌ D-glycero-beta-D-manno-heptose 1-phosphate + phosphate  (intracellular)
   Genes: WS0678
   KEGG R05647

4. ATP:D-glycero-beta-D-manno-heptose 1-phosphate adenylyltransferase, EC 2.7.7.70
   H(+) + D-glycero-beta-D-manno-heptose 1-phosphate + ATP ⇌ diphosphate(3-) + ADP-D-glycero-D-manno-heptose(2-)  (intracellular)
   Genes: WS0680
   KEGG R05644

5. ADP-D-glycero-D-manno-heptose 6-epimerase, EC 5.1.3.20
   ADP-D-glycero-D-manno-heptose(2-) ⇌ ADP-L-glycero-beta-D-manno-heptose  (intracellular)
   Genes: WS0679
   KEGG R05176

6. CTP:3-deoxy-D-manno-octulosonate cytidylyltransferase, EC 2.7.7.38
   H(+) + diphosphate(3-) + CMP-3-deoxy-D-manno-octulosonate ⇌ CTP(3-) + 3-deoxy-D-manno-octulosonate  (intracellular)
   Genes: WS1917
   KEGG R03351

7. 3-Deoxy-D-manno-octulosonate-8-phosphate 8-phosphohydrolase, EC 3.1.3.45
   phosphate + 3-deoxy-D-manno-octulosonate ⇌ 8-phosphonato-3-deoxy-D-manno-oct-2-ulosonate(3-) + H2O  (intracellular)
   Genes: WS2069
   KEGG R03350

8. phosphoenolpyruvate:D-arabinose-5-phosphate C-(1-carboxyvinyl)transferase (phosphate-hydrolysing, 2-carboxy-2-oxoethyl-forming), EC 2.5.1.55, 4.1.2.16
   D-arabinose 5-phosphate + H2O + phosphoenolpyruvate ⇌ 8-phosphonato-3-deoxy-D-manno-oct-2-ulosonate(3-) + phosphate  (intracellular)
   Genes: WS0294
   KEGG R03254

9. R05146, EC 2.3.1.-
   (KDO)2-(lauroyl)-lipid IVA + holo-[acyl-carrier protein] ⇌ a dodecanoyl-[acp] + (KDO)2-lipid IVA  (intracellular)
   Genes: WS1908
   KEGG R05146

10. CMP-3-deoxy-D-manno-oct-2-ulosonate:(KDO)-lipid IVA 3-deoxy-D-manno-oct-2-ulosonate transferase, EC 2.4.99.13
   H(+) + CMP + (KDO)2-lipid IVA ⇌ (KDO)-lipid IVA + CMP-3-deoxy-D-manno-octulosonate  (intracellular)
   Genes: WS2116
   KEGG R05074, R06285

11. CMP-3-deoxy-D-manno-oct-2-ulosonate:lipid IVA 3-deoxy-D-manno-oct-2-ulosonate transferase, EC 2.4.99.12
   H(+) + (KDO)-lipid IVA + CMP ⇌ lipid IVA(4-) + CMP-3-deoxy-D-manno-octulosonate  (intracellular)
   Genes: WS2116
   KEGG R04658

12. ATP:2,3,2',3'-tetrakis(3-hydroxytetradecanoyl)-D-glucosaminyl-beta-D-1,6-glucosaminyl-alpha-phosphate 4-O'-phosphotransferase, EC 2.7.1.130
   H(+) + lipid IVA(4-) + ADP ⇌ lipid A disaccharide + ATP  (intracellular)
   Genes: WS0204
   KEGG R04657

13. UDP-2,3-bis(3-hydroxytetradecanoyl)glucosamine:2,3-bis-(3-hydroxytetradecanoyl)-alpha-D-glucosaminyl-1-phosphate 2,3-bis(3-hydroxytetradecanoyl)-glucosaminyltransferase, EC 2.4.1.182
   H(+) + lipid A disaccharide + UDP ⇌ UDP-2,3-bis(3-hydroxytetradecanoyl)-D-glucosamine(2-) + lipid X(2-)  (intracellular)
   Genes: WS0798
   KEGG R04606

14. UDP-2,3-bis[(3R)-3-hydroxymyristoyl]-alpha-D-glucosamine 2,3-bis[(3R)-3-hydroxymyristoyl]-beta-D-glucosaminyl 1-phosphate phosphohydrolase, EC 3.6.1.54
   2 H(+) + lipid X(2-) + UMP(2-) ⇌ UDP-2,3-bis(3-hydroxytetradecanoyl)-D-glucosamine(2-) + H2O  (intracellular)
   Genes: WS2085
   KEGG R04549

15. (3R)-3-hydroxymyristoyl-[acyl-carrier protein]:UDP-3-O-[(3R)-3-hydroxymyristoyl]-alpha-D-glucosamine N-acetyltransferase, EC 2.3.1.191
   UDP-2,3-bis(3-hydroxytetradecanoyl)-D-glucosamine(2-) + holo-[acyl-carrier protein] ⇌ (3R)-3-Hydroxytetradecanoyl-[acyl-carrier protein] + UDP-3-O-[(3R)-3-hydroxytetradecanoyl]-D-glucosamine(1-)  (intracellular)
   Genes: WS0101
   KEGG R04550

16. (R)-3-Hydroxytetradecanoly-[acyl-carrier-protein]:UDP-N-acetyl-glucosamine 3-O-(3-hydroxytetradecanoyl)transferase, EC 2.3.1.129
   UDP-3-O-[(3R)-3-hydroxytetradecanoyl]-N-acetyl-alpha-D-glucosamine + holo-[acyl-carrier protein] ⇌ (3R)-3-Hydroxytetradecanoyl-[acyl-carrier protein] + UDP-N-acetyl-alpha-D-glucosamine(2-)  (intracellular)
   Genes: WS0059
   KEGG R04567

17. UDP-3-O-[(3R)-3-hydroxymyristoyl]-N-acetylglucosamine amidohydrolase, EC 3.5.1.108
   H2O + UDP-3-O-[(3R)-3-hydroxytetradecanoyl]-N-acetyl-alpha-D-glucosamine ⇌ UDP-3-O-[(3R)-3-hydroxytetradecanoyl]-D-glucosamine(1-) + acetate  (intracellular)
   Genes: WS2013
   KEGG R04587

18. D-glycero-alpha-D-manno-heptose 1,7-bisphosphate 7-phosphohydrolase, EC 3.1.3.83
   H2O + D-glycero-alpha-D-manno-heptose 1,7-bisphosphate ⇌ D-glycero-alpha-D-manno-heptose 1-phosphate + phosphate  (intracellular)
   Genes: WS0678
   KEGG R09771

19. D-glycero-alpha-D-manno-heptose 7-phosphate aldose-ketose-isomerase, EC 5.3.1.28
   sedoheptulose 7-phosphate(2-) ⇌ D-glycero-alpha-D-manno-heptose 7-phosphate  (intracellular)
   Genes: WS0681
   KEGG R09769